Cardiolipin Biosynthesis CL(a-13:0/i-20:0/i-17:0/i-24:0) (SMP0048048, PW048954)

Organism: Homo sapiens
Category: Disease

Description:
Cardiolipin (CL) is an important component of the inner mitochondrial membrane where it constitutes about 20% of the total lipid composition. It is essential for the optimal function of numerous enzymes that are involved in mitochondrial energy metabolism. (Wikipedia) Cardiolipin biosynthesis occurs mainly in the mitochondria, but there also exists an alternative synthesis route for CDP-diacylglycerol that takes place in the endoplasmic reticulum. This second route may supplement this pathway. All membrane-localized enzymes are coloured dark green in the image. First, dihydroxyacetone phosphate (or glycerone phosphate) from glycolysis is used by the cytosolic enzyme glycerol-3-phosphate dehydrogenase [NAD(+)] to synthesize sn-glycerol 3-phosphate. Second, the mitochondrial outer membrane enzyme glycerol-3-phosphate acyltransferase esterifies an acyl-group to the sn-1 position of sn-glycerol 3-phosphate to form 1-acyl-sn-glycerol 3-phosphate (lysophosphatidic acid or LPA). Third, the enzyme 1-acyl-sn-glycerol-3-phosphate acyltransferase converts LPA into phosphatidic acid (PA or 1,2-diacyl-sn-glycerol 3-phosphate) by esterifying an acyl-group to the sn-2 position of the glycerol backbone. PA is then transferred to the inner mitochondrial membrane to continue cardiolipin synthesis. Fourth, magnesium-dependent phosphatidate cytidylyltransferase catalyzes the conversion of PA into CDP-diacylglycerol. Fifth, CDP-diacylglycerol--glycerol-3-phosphate 3-phosphatidyltransferase synthesizes phosphatidylglycerophosphate (PGP). Sixth, phosphatidylglycerophosphatase and protein-tyrosine phosphatase dephosphorylates PGP to form phosphatidylglycerol (PG). Last, cardiolipin synthase catalyzes the synthesis of cardiolipin by transferring a phosphatidyl group from a second CDP-diacylglycerol to PG. It requires a divalent metal cation cofactor. Newly synthesized cardiolipins undergo remodeling, a process carried out by the enzyme tafazzin. A mutated tafazzin gene disrupts this post-synthetic remodeling and causes Barth syndrome (BTHS), an X-linked human disease (PMID: 16973164). BTHS patients seem to lack acyl specificity and consequently, many potential cardiolipin species can exist (PMID: 16226238).

Proteins:
Phosphatidate cytidylyltransferase 2 (CDS2, O95674); Cardiolipin synthase (CRLS1, Q9UJA2); CDP-diacylglycerol--glycerol-3-phosphate 3-phosphatidyltransferase, mitochondrial (PGS1, Q32NB8); Glycerol-3-phosphate acyltransferase 1, mitochondrial (GPAM, Q9HCL2); Glycerol-3-phosphate dehydrogenase [NAD(+)], cytoplasmic (GPD1, P21695); Phosphatidylglycerophosphatase and protein-tyrosine phosphatase 1 (PTPMT1, Q8WUK0); 1-acyl-sn-glycerol-3-phosphate acyltransferase epsilon (AGPAT5, Q9NUQ2)

Metabolites:
Anteisotridecanoyl-CoA; CDP-DG(a-13:0/i-20:0); CDP-DG(i-17:0/i-24:0); CL(a-13:0/i-20:0/i-17:0/i-24:0); Coenzyme A; Cytidine monophosphate; Cytidine triphosphate; Dihydroxyacetone phosphate; Glycerol 3-phosphate; Hydrogen Ion; Isoeicosanoyl-CoA; LPA(a-13:0/0:0); NAD; NADH; PA(a-13:0/i-20:0); PG(a-13:0/i-20:0); PGP(a-13:0/i-20:0); Phosphate; Pyrophosphate; Water

Reactions and transport:
1. NADH + Dihydroxyacetone phosphate + Hydrogen Ion => NAD + Glycerol 3-phosphate; catalysed by Glycerol-3-phosphate dehydrogenase [NAD(+)], cytoplasmic (GPD1)
2. Anteisotridecanoyl-CoA + Glycerol 3-phosphate => Coenzyme A + LPA(a-13:0/0:0); catalysed by Glycerol-3-phosphate acyltransferase 1, mitochondrial (GPAM)
3. LPA(a-13:0/0:0) + Isoeicosanoyl-CoA => Coenzyme A + PA(a-13:0/i-20:0); catalysed by 1-acyl-sn-glycerol-3-phosphate acyltransferase epsilon (AGPAT5)
4. Cytidine triphosphate + PA(a-13:0/i-20:0) => CDP-DG(a-13:0/i-20:0) + Pyrophosphate; catalysed by Phosphatidate cytidylyltransferase 2 (CDS2); EC 2.7.7.41
5. CDP-DG(a-13:0/i-20:0) + Glycerol 3-phosphate => Cytidine monophosphate + PGP(a-13:0/i-20:0); catalysed by CDP-diacylglycerol--glycerol-3-phosphate 3-phosphatidyltransferase, mitochondrial (PGS1); EC 2.7.8.5
6. Water + PGP(a-13:0/i-20:0) => PG(a-13:0/i-20:0) + Phosphate; catalysed by Phosphatidylglycerophosphatase and protein-tyrosine phosphatase 1 (PTPMT1)
7. PG(a-13:0/i-20:0) + CDP-DG(i-17:0/i-24:0) => Cytidine monophosphate + CL(a-13:0/i-20:0/i-17:0/i-24:0); catalysed by Cardiolipin synthase (CRLS1)

Linked pathways:
Glycolysis via Dihydroxyacetone phosphate

References:
PMID 16678169, PMID 21173190, PMID 22409430, PMID 18238778, PMID 16460752, PMID 24549054, PMID 7772607, PMID 14702039, PMID 17974005